Reactions with no subsystem in Coxiella burnetii CbuK_Q154
Subsystem of 434924.5 (emmamglass/PATHGENN), a genome-scale metabolic model of Coxiella burnetii CbuK_Q154. It holds 73 reactions and 84 genes.
Gene identifiers with a prefix, such as cbc:CbuK_1575, appear to be sequence matches in KEGG and can belong to other species.

reaction | equation | compartment | EC | gene rule | PMID
rxn31394_c: Udp Glucose Nad 6 Oxidoreductase | H2O + NAD + UDP-glucose => NADH + 4 H+ + UDPglucuronate | cytosol | - | cbc:CbuK_1575 or cbc:CbuK_0714 | -
rxn16221_c: CTP:tRNA cytidylyltransferase | CTP + tRNA with a 3' cytidine <=> tRNA with a 3' CC + PPi + H+ | cytosol | 2.7.7.72 | cbd:CBUD_0056 or tbd:Tbd_2360 or taci:TDSAC_1224 or mkc:kam1_162 | -
rxn16223_c: ATP:tRNA adenylyltransferase | tRNA with a 3' CC + ATP <=> tRNA with a 3' CCA end + PPi + H+ | cytosol | 2.7.7.72 | cbd:CBUD_0056 or tbd:Tbd_2360 or taci:TDSAC_1224 or mkc:kam1_162 | -
rxn02875_c: N-Acetylmuramoyl-Ala amidohydrolase | N-Acetylmuramoyl-Ala + H2O <=> N-Acetyl-D-muramoate + L-Alanine | cytosol | 3.5.1.28 | cbc:CbuK_0954 or crz:D1345_13185 or bmeg:BG04_76 or brr:C1N80_05275 or pms:KNP414_01230 or bmd:BMD_4084 or vfl:AL536_19105 | -
protein_rxn: Protein biosynthesis | 0.25 L-Arginine + 0.5 L-Alanine + 0.5 L-Asparagine + 0.5 L-Aspartate + 0.05 L-Cysteine + 0.25 L-Glutamine + 0.5 L-Glutamate + 0.5 Glycine + 0.05 L-Histidine + 0.5 L-Isoleucine + 0.5 L-Leucine + 0.5 L-Lysine + 0.25 L-Methionine + 0.5 L-Phenylalanine + 0.25 L-Proline + 0.5 L-Serine + 0.5 L-Threonine + 0.05 L-Tryptophan + 0.25 L-Tyrosine + 0.5 L-Valine + H2O + 20 ATP => Protein biosynthesis + 20 ADP + 20 Phosphate | cytosol | - | - | -
biomass_GmNeg: Biomass Reaction | 0.4 Protein biosynthesis + 0.15 RNA transcription + 0.05 DNA replication + 0.05 Lipid + 0.2 Cofactor Pool + 20 H2O + 20 ATP => Biomass + 20 ADP + 20 Phosphate | cytosol | - | - | -
rxn15882_c: ATP:N-acetyl-D-glucosamine 1-phosphotransferase | N-Acetyl-beta-D-glucosamine + ATP <=> 2-acetamido-2-deoxy-1-O-phosphonato-alpha-D-glucopyranose + ADP + H+ | cytosol | 2.7.1.162 | sme:SMc02757 or ecog:FIV45_00980 or cbd:CBUD_2075 | -
rxn34191_c: Acylphosphatase | 1,3-Bisphospho-D-glycerate + H2O => 3-Phosphoglycerate + Phosphate + H+ | cytosol | 3.6.1.7 | cbs:COXBURSA331_A0091 | -
rxn03372_c: ATP:adenylylsulfate 3'-phosphotransferase | Adenylylselenate + ATP <=> 3'-Phosphoadenylylselenate + ADP + H+ | cytosol | 2.7.1.25 | rpe:RPE_1761 or sno:Snov_3279 or rpd:RPD_1153 or nio:NITINOP_1277 or pmob:HG718_01310 | -
rxn16334_c: menaquinol:O2 oxidoreductase (H+-transporting) | 2 Menaquinol + O2 <=> 2 mql7 + 2 H2O | cytosol | 1.10.3.12 | anx:ACH33_00660 or pprt:ET464_14165 or gmc:GY4MC1_3786 | -
rxn03378_c: Se-Adenosylselenohomocysteine hydrolase | Se-Adenosylselenohomocysteine + H2O <=> Selenohomocysteine + Adenosine | cytosol | 3.3.1.1 | sld:T261_7013 or cbc:CbuK_2083 | -
rxn06485_c: tRNA-guanine:queuine tRNA-ribosyltransferase | Base Q + tRNA guanine <=> tRNA queuine + Guanine | cytosol | 2.4.2.29 | dex:HWD60_19000 or cbc:CbuK_0936 | -
rxn32605_c: dTDPglucose 4-epimerase | dTDPglucose <=> dTDP-galactose | cytosol | 5.1.3.2 | cbd:CBUD_0690 or cbu:CBU_0681 or cbc:CbuK_0697 | -
rxn11663_c: 4-(phosphonooxy)threonine:NAD oxidoreductase | NAD + 4-(Phosphonooxy)-threonine => NADH + CO2 + 3-Amino-2-oxopropyl phosphate | cytosol | 1.1.1.262 | cbs:COXBURSA331_A0104 or rhj:HZY79_12550 | -
rxn06429_c: NADH:(quinone-acceptor) oxidoreductase | Vitamin K + NADH + H+ <=> Reduced Vitamin K + NAD | cytosol | 1.6.5.2 | cbc:CbuK_1809 or dat:HRM2_16600 or esj:SJ05684_b55300 | -
rxn26310_c: Pled | 2 GTP <=> cdiGMP + 2 PPi + 2 H+ | cytosol | 2.7.7.65 | mbu:Mbur_2108 or dti:Desti_1778 or din:Selin_0942 or mai:MICA_2186 or twi:Thewi_2301 or metp:C1M51_08315 | -
rxn26073_c: Phosphodiesterase (Misleading) | H2O + cdiGMP <=> 5'-Phosphoguanylyl(3'->5')guanosine + H+ | cytosol | 3.1.4.52 | vvu:VV2_0138 | -
rxn16520_c: UDP-N-acetyl-D-glucosamine:protein-O-beta-N-acetyl-D-glucosaminyl transferase | [Protein]-L-serine + UDP-N-acetylglucosamine <=> [Protein]-3-O-(N-acetyl-D-glucosaminyl)-L-serine + UDP | cytosol | 2.4.1.255 | bfz:BAU07_15440 or mko:MKLM6_3566 or dwd:DSCW_11520 | -
rxn31437_c: Nicotinate Nucleotide Pyrophosphate Phosphoribosyltransferase Carboxylating | 3 Quinolinate + H+ + 5 PRPP => 13 CO + 6 PPi + 3 Nicotinate ribonucleotide | cytosol | - | cbc:CbuK_1957 | -
rxn33884_c: Cytochrome C Oxidase | 4 Cytochrome c2+ + O2 + 4 H+ <=> 4 Cytochrome c3+ + 2 H2O | cytosol | 1.7.2.1, 1.9.3.1 | cbs:COXBURSA331_A0944 or bul:BW21_3430 or hhy:Halhy_4875 | -
rxn34789_c: glutathione-disulfide reductase | NADH + H+ + Oxidized glutathione <=> NAD + 2 GSH | cytosol | 1.8.1.7 | mzh:Mzhil_1631 | -
rxn31397_c: Methanol Hydrogen Peroxide Oxidoreductase | Methanol + H2O2 => Formaldehyde + 2 H2O | cytosol | 1.11.1.21, 1.11.1.6, 1.11.1.7 | cbc:CbuK_0476 or rsa:RSal33209_0845 | -
rxn33241_c: O3-Acetyl-L-serine acetate-lyase (adding hydrogen sulfide) | H2S2O3 + O-Acetyl-L-serine + trdrd <=> Acetate + H+ + Sulfite + L-Cysteine + trdox | cytosol | 2.5.1.47, 2.5.1.49 | cbc:CbuK_2075 or salo:EF888_15515 | -
rxn14132_c: [enzyme]-S-sulfanylcysteine:tRNA-uridine sulfurtransferase(ATP-hydrolysing) | tRNA uridine + C15812 + ATP <=> tRNA containing s2U + C15811 + PPi + AMP | cytosol | 2.8.1.4 | cbc:CbuK_1014 | -
rxn31528_c: Protein N6 Octanoyl Lysine Sulfur Sulfurtransferase | 2 S + S-Adenosyl-L-methionine + Protein N6-(octanoyl)lysine <=> Protein N6-(lipoyl)lysine + L-Methionine + H+ + 5'-Deoxyadenosine | cytosol | - | cbd:CBUD_1351 | -
rxn32810_c: 3'(2'),5'-BISPHOSPHATE-NUCLEOTIDASE-RXN | H2O + Adenosine 3-5-bisphosphate => Phosphate + AMP | cytosol | 3.1.3.7 | cbd:CBUD_1466 or cbc:CbuK_1553 or kst:KSMBR1_2007 or cac:CA_C1092 or dal:Dalk_2742 | -
rxn03282_c: rxn03282 | 5beta-Cholestane-3alpha,7alpha,26-triol + NAD <=> 3alpha,7alpha-Dihydroxy-5beta-cholestan-26-al + NADH + H+ | cytosol | 1.1.1.1 | jar:G7057_08870 | -
rxn35454_c: (FeFe)-hydrogenase | 2 H+ + 2 Reducedferredoxin <=> H2 + 2 Oxidizedferredoxin | cytosol | 1.12.7.2, 1.12.99.- | teu:TEU_02005 or atm:ANT_22050 or kpf:IX53_06785 | -
rxn31548_c: E 4 Hydroxy 3 Methylbut 2 En 1 Yl Diphosphate Oxidized Ferredoxin Oxidoreductase Hydrating | 10 H+ + 5 2-C-methyl-D-erythritol2-4-cyclodiphosphate + 2 Reducedferredoxin <=> 5 H2O + 5 1-Hydroxy-2-methyl-2-butenyl 4-diphosphate + 2 Oxidizedferredoxin | cytosol | - | - | -
rxn00671_c: 2-Methyl-3-oxopropanoate:NAD+ oxidoreductase (CoA-propanoylating) | 3-Oxo-2-methylpropanoate + NAD + CoA <=> NADH + CO2 + Propionyl-CoA | cytosol | 1.2.1.27 | cbc:CbuK_0910 | -
rxn35518_c: Aconitate Hydratase, Glyoxysome | Citrate <=> Isocitrate | cytosol | 4.2.1.3 | cbc:CbuK_0289 | -
rxn38078_c: Dihydrolipoamide Dehydrogenase | NAD + Dihydrolipoamide <=> NADH + H+ + Lipoamide | cytosol | 1.8.1.4 | cbc:CbuK_1396 | -
rxn38276_c: PYRUVATEDECARB-RXN | Lipoamide + Pyruvate + H+ => S-Acetyldihydrolipoamide + CO2 | cytosol | 1.2.4.1 | cbu:CBU_0692 or cbc:CbuK_1398 or cbu:CBU_0639 or cbs:COXBURSA331_A0804 or cbu:CBU_0693 or cbc:CbuK_1616 | -
rxn30541_c: 3-Methyl-2-Oxobutanoate:Lipoamide Oxidoreductase(Decarboxylating And Acceptor-2-Methylpropanoylating) | H+ + 3-Methyl-2-oxobutanoate + Lipoamide => S-(2-Methylpropionyl)-dihydrolipoamide + CO2 | cytosol | 1.2.4.4 | sta:STHERM_c19760 | -
rxn31250_c: 2-oxoisovalerate dehydrogenase, putative / 3-methyl-2-oxobutanoate dehydrogenase, putative / branched-chain alpha-keto acid dehydrogenase E1 alpha subunit, putative | 2-Oxo-3-methylvalerate + H+ + Lipoamide <=> S-(2-Methylbutanoyl)-dihydrolipoamide + CO2 | cytosol | 1.2.4.4 | sta:STHERM_c19760 | -
rxn06522_c: Monocarboxylic acid amide amidohydrolase | Monocarboxylic acid amide + H2O <=> NH3 + Carboxylic acid | cytosol | 3.5.1.4 | lagg:B0E33_10030 | -
rxn21936_c: Os03g0599800 protein | UDP-L-arabinofuranose <=> UDP-L-arabinose | cytosol | 5.4.99.30 | zmm:Zmob_0545 | -
rxn03264_c: Atp:L-Selenomethione S-Adenosyltransferase | H2O + ATP + Selenomethionine <=> Se-Adenosylselenomethionine + Phosphate + PPi + H+ | cytosol | 2.5.1.6 | cbc:CbuK_2082 | -
rxn32425_c: Cyanoglycoside glucohydrolase | Cyanoglycoside + H2O <=> Cyanohydrin + D-Glucose | cytosol | 3.2.1.21 | lxy:O159_27230 | -
rxn18910_c: Sodium Pump | 2 K+ [extracellular] + 3 Na+ [extracellular] + H2O [extracellular] + ATP [cytosol] <=> 2 K+ [cytosol] + 3 Na+ [cytosol] + ADP [cytosol] + Phosphate [cytosol] + H+ [cytosol] | several | 3.6.3.9, 7.2.2.l | - | -
rxn08295_c: diacylglycerol kinase (n-C14:0) | 1,2-Diacyl-sn-glycerol ditetradecanoyl + ATP <=> 1,2-ditetradecanoyl-sn-glycerol 3-phosphate + ADP | cytosol | 2.7.1.107 | - | -
rxn08084_c: 1-tetradecanoyl-sn-glycerol 3-phosphate O-acyltransferase (n-C14:0) | 1-tetradecanoyl-sn-glycerol 3-phosphate + H+ + Myristoyl-ACP <=> 1,2-ditetradecanoyl-sn-glycerol 3-phosphate + ACP | cytosol | 2.3.1.51 | - | -
rxn08547_c: glycerol-3-phosphate acyltransferase (C14:0) | Glycerol-3-phosphate + Myristoyl-ACP <=> 1-tetradecanoyl-sn-glycerol 3-phosphate + ACP | cytosol | 2.3.1.15 | - | -
rxn08200_c: CDP-Diacylglycerol pyrophostatase (n-C14:0) | CDP-1,2-ditetradecanoylglycerol + H2O <=> CMP + H+ + 1,2-ditetradecanoyl-sn-glycerol 3-phosphate | cytosol | 3.6.1.26 | - | -
rxn34879_c: diacylglycerol kinase (n-C16:0) | 1,2-Diacyl-sn-glycerol dihexadecanoyl + ATP <=> 1,2-dihexadecanoyl-sn-glycerol 3-phosphate + ADP | cytosol | 2.7.1.107 | - | -
rxn08202_c: CDP-Diacylglycerol pyrophostatase (n-C16:0) | CDP-1,2-dihexadecanoylglycerol + H2O <=> CMP + H+ + 1,2-dihexadecanoyl-sn-glycerol 3-phosphate | cytosol | 3.6.1.26 | - | -
rxn09126_c: Phospholipase A1 (phosphatidate, n-C16:0) (periplasm) | H2O + 1,2-dihexadecanoyl-sn-glycerol 3-phosphate <=> H+ + Palmitate + 2-hexadecanoyl-sn-glycerol 3-phosphate | cytosol | 3.1.1.32 | - | -
rxn08820_c: Lysophospholipase L2 (2-acylglycerophosphotidate, n-C16:0) | 2-hexadecanoyl-sn-glycerol 3-phosphate + H2O <=> 2 H+ + Glycerol-3-phosphate + Palmitate | cytosol | 3.1.1.5 | - | -
rxn09111_c: Phosphatidylglycerol synthase (n-C16:0) | Glycerol-3-phosphate + CDP-1,2-dihexadecanoylglycerol <=> CMP + Phosphatidylglycerophosphate dihexadecanoyl | cytosol | 2.7.8.5 | - | -
lipid_rxn: Lipid composition | 0.005 Phosphatidylglycerophosphate ditetradecanoyl + 0.005 Phosphatidylglycerophosphate dihexadecanoyl + 0.005 Phosphatidylglycerol dioctadecanoyl + 0.005 Diglucosyl-1,2 dipalmitoylglycerol + 0.005 Diglucosyl-1,2 dimyristoylglycerol + 0.005 Monoglucosyl-1,2 dipalmitoylglycerol + 0.005 Monoglucosyl-1,2 dimyristoylglycerol => Lipid | cytosol | - | - | -
rxn08801_c: Lysophospholipase L1 (2-acylglycerophosphotidate, n-C18:0) (periplasm) | H2O + 1-octadecanoyl-sn-glycerol 3-phosphate <=> H+ + Glycerol-3-phosphate + ocdca | cytosol | 3.1.1.5 | - | -
rxn09109_c: Phosphatidylglycerol synthase (n-C14:0) | Glycerol-3-phosphate + CDP-1,2-ditetradecanoylglycerol <=> CMP + Phosphatidylglycerophosphate ditetradecanoyl | cytosol | 2.7.8.5 | - | -
rxn09149_c: Phospholipase A2 (phosphatidate, n-C18:0) (periplasm) | H2O + 1,2-dioctadecanoyl-sn-glycerol 3-phosphate <=> 1-octadecanoyl-sn-glycerol 3-phosphate + 2 H+ + ocdca | cytosol | 3.1.1.4 | - | -
dna_rxn: DNA replication | dATP + 0.5 dCTP + TTP + 0.5 dGTP + 4 ATP + H2O => DNA replication + 4 ADP + 4 Phosphate + PPi | cytosol | - | - | -
rxn10281_c: myristoyl-UDP-glucosyltransferase (monoglucosyl) | UDP-glucose + 1,2-Diacyl-sn-glycerol ditetradecanoyl <=> UDP + Monoglucosyl-1,2 dimyristoylglycerol | cytosol | - | - | -
rxn10272_c: myristoyl-UDP-glucosyltransferase (diglucosyl) | Monoglucosyl-1,2 dimyristoylglycerol + UDP-glucose <=> Diglucosyl-1,2 dimyristoylglycerol + UDP | cytosol | - | - | -
rxn02270_c: Branched-Chain Acyl-Coa Dehydrogenase | 2-Methylbutyryl-CoA + FAD <=> FADH2 + Tiglyl-CoA | cytosol | 1.3.99.12 | - | -
rxn48118_c: 3-hydroxyisovaleryl-CoA hydratase | 3-Hydroxyisovaleryl-CoA <=> H2O + Tiglyl-CoA | cytosol | - | - | -
rxn10280_c: palmitoyl-UDP-glucosyltransferase (monoglucosyl) | UDP-glucose + 1,2-Diacyl-sn-glycerol dihexadecanoyl <=> UDP + Monoglucosyl-1,2 dipalmitoylglycerol | cytosol | - | - | -
rxn10271_c: palmitoyl-UDP-glucosyltransferase (diglucosyl) | Monoglucosyl-1,2 dipalmitoylglycerol + UDP-glucose <=> Diglucosyl-1,2 dipalmitoylglycerol + UDP | cytosol | - | - | -
rna_rxn: RNA transcription | 0.5 CTP + 0.5 UTP + 2 ATP + 0.5 GTP + H2O => RNA transcription + 2 ADP + 2 Phosphate + PPi | cytosol | - | - | -
rxn20819_c: RXN-10033 | NH3 + H+ + 5-Dehydroquinate => 4 H2O + ABEE | cytosol | - | - | -
cofactor_rxn: Cofactor Pool | 0.005 BIOT + 0.005 PAN + 0.005 Pyridoxol + 0.005 Folate + 0.005 Nicotinamide + 0.005 ABEE + 0.005 Riboflavin + 0.005 Thiamin + 0.005 Co2+ + 0.005 Mn2+ + 0.005 Mg + 0.005 Na+ + 0.005 Ca2+ + 0.005 Fe2+ + 0.005 K+ + 0.005 Cl- + 0.005 Acetyl-CoA + 0.0005 CoA + 0.0005 FAD + 0.005 NAD + 0.005 NADH + 0.005 NADP + 0.005 NADPH + 0.005 ATP + 0.005 ADP + 0.5 Phosphate + 0.005 PPi + 0.005 GTP + 0.005 GDP => Cofactor Pool | cytosol | - | - | -
rxn33937_c: Lumped Isoleucine Synthesis | NADPH + H+ + 2-Aceto-2-hydroxybutanoate <=> H2O + NADP + 3MOP | cytosol | 1.1.1.86, 4.2.1.9 | - | -
rxn40643_c | 4 O2 + 2 L-Arginine + 4 H+ + 3 Reduced-flavodoxins <=> 4 H2O + 2 Citrulline + 2 NO + 3 Oxidized-flavodoxins | cytosol | 1.14.14.47 | - | -
rxn16346_c: ubiquinol:O2 oxidoreductase | O2 + 2 QH2 <=> 2 H2O + 2 Q | cytosol | 1.10.3.10, 1.10.3.11 | - | -
rxn06418_c: Hydrogen selenide:NADP+ oxidoreductase | 3 H2O + 3 NADPH + Selenide <=> 3 NADP + 10 H+ + Selenite | cytosol | 1.8.1.2 | - | -
rxn34705_c: Acetyl-Coa Carboxylase (Biotin-Dependent) | Carboxybiotin-carboxyl-carrier protein + Acetyl-CoA <=> Holo-[carboxylase] + Malonyl-CoA | cytosol | 6.4.1.2 | cbu:CBU_1510 or cbd:CBUD_0957 | -
rxn10029_c: B-Ketoacyl Synthetase (Octadecanoate) | 16 NADPH + Acetyl-CoA + 23 H+ + 8 Malonyl-CoA => ocdca + 7 H2O + 16 NADP + 9 CoA + 8 CO2 | cytosol | - | - | -
rxn05291_c: B-Ketoacyl Synthetase (Palmitate, N-C16:0) | 14 NADPH + Acetyl-CoA + 20 H+ + 7 Malonyl-CoA => 6 H2O + 14 NADP + 8 CoA + 7 CO2 + Palmitate | cytosol | - | - | -
rxn34708_c: biotin carboxylase | ATP + H2CO3 + Holo-[carboxylase] <=> ADP + Phosphate + H+ + Carboxybiotin-carboxyl-carrier protein | cytosol | 6.3.4.14 | cbc:CbuK_0281 | -
rxn08224_c: cardiolipin hydrolase (periplasm, n-C18:0) | cardiolipin tetraoctadecanoyl + H2O <=> 1,2-dioctadecanoyl-sn-glycerol 3-phosphate + Phosphatidylglycerol dioctadecanoyl | cytosol | - | - | -
rxn08231_c: cardiolipin synthase (periplasmic, n-C18:0) | 2 Phosphatidylglycerol dioctadecanoyl <=> Glycerol + cardiolipin tetraoctadecanoyl | cytosol | - | - | -